One subsystem of Path2Models BMID000000141887, a genome-scale metabolic model of Frankia alni (strain ACN14a): 24 reactions and 18 genes.
The model assigns no subsystems; reactions are grouped by the KEGG pathway of their KEGG reaction, so a group may be only a fragment of its pathway. Arrows are two-way because the pipeline did not curate directions.

1. S-adenosyl-L-methionine:3-polyprenylcatechol 1-O-methyltransferase, EC 2.1.1.222
   H(+) + S-adenosyl-L-homocysteine + 2-Polyprenyl-6-methoxyphenol ⇌ S-adenosyl-L-methionine + 2-Polyprenyl-6-hydroxyphenol  (intracellular)
   Genes: FRAAL0024 or FRAAL2062 or FRAAL6458

2. S-adenosyl-L-methionine:3-(all-trans-octaprenyl)benzene-1,2-diol 2-O-methyltransferase, EC 2.1.1.222, 2.1.1.64
   H(+) + 2-methoxy-6-(all-trans-octaprenyl)phenol + S-adenosyl-L-homocysteine ⇌ S-adenosyl-L-methionine + 3-(all-trans-octaprenyl)benzene-1,2-diol  (intracellular)
   Genes: FRAAL0024 or FRAAL2062 or FRAAL6458

3. R04987, EC 1.14.13.-
   3-(all-trans-octaprenyl)benzene-1,2-diol + H2O + NADP(+) ⇌ H(+) + 2-octaprenylphenol + dioxygen + NADPH  (intracellular)

4. 3-octaprenyl-4-hydroxybenzoate carboxy-lyase, EC 4.1.1.-
   H(+) + 4-hydroxy-3-octaprenylbenzoate ⇌ CO(2) + 2-octaprenylphenol  (intracellular)
   Genes: FRAAL1006 or FRAAL1008 or MetaCyc_GJ82_987_MONOMER

5. 4-hydroxy-3-polyprenylbenzoate carboxy-lyase, EC 4.1.1.-
   H(+) + 4-Hydroxy-3-polyprenylbenzoate ⇌ CO(2) + 2-Polyprenylphenol  (intracellular)
   Genes: FRAAL1006 or FRAAL1008

6. 2-succinyl-5-enolpyruvyl-6-hydroxy-3-cyclohexene-1-carboxylate synthase, EC 2.2.1.9
   H(+) + 2-oxoglutarate + isochorismate(2-) ⇌ CO(2) + 2-succinyl-5-enolpyruvyl-6-hydroxy-3-cyclohexene-1-carboxylate  (intracellular)

7. 2-succinyl-6-hydroxy-2,4-cyclohexadiene-1-carboxylate synthase, EC 4.2.99.20
   (1R,6R)-2-(3-carboxylatopropanoyl)-6-hydroxycyclohexa-2,4-diene-1-carboxylate + pyruvate ⇌ 2-succinyl-5-enolpyruvyl-6-hydroxy-3-cyclohexene-1-carboxylate  (intracellular)

8. R08781, EC 2.1.1.114, 2.1.1.64
   S-adenosyl-L-homocysteine + Ubiquinone ⇌ S-adenosyl-L-methionine + 2-Polyprenyl-3-methyl-5-hydroxy-6-methoxy-1,4-benzoquinone  (intracellular)
   Genes: FRAAL0024 or FRAAL2062 or FRAAL6458

9. R05614, EC 2.1.1.64
   H(+) + S-adenosyl-L-homocysteine + Ubiquinone-8 ⇌ S-adenosyl-L-methionine + 5-hydroxy-6-methoxy-3-methyl-2-octaprenyl-1,4-benzoquinone  (intracellular)
   Genes: FRAAL0024 or FRAAL2062 or FRAAL6458

10. R06859, EC 2.1.1.163
   H(+) + Phylloquinone + S-adenosyl-L-homocysteine ⇌ S-adenosyl-L-methionine + demethylphylloquinone  (intracellular)
   Genes: FRAAL1028

11. S-adenosyl-L-methione:demethylmenaquinone methyltransferase, EC 2.1.1.163
   H(+) + S-adenosyl-L-homocysteine + Menaquinone ⇌ S-adenosyl-L-methionine + 2-Demethylmenaquinone  (intracellular)
   Genes: FRAAL1028

12. R08774, EC 2.1.1.201
   S-adenosyl-L-homocysteine + 2-Polyprenyl-3-methyl-6-methoxy-1,4-benzoquinone ⇌ S-adenosyl-L-methionine + 2-Polyprenyl-6-methoxy-1,4-benzoquinone  (intracellular)
   Genes: FRAAL1028

13. methyltransferase, EC 2.1.1.163, 2.1.1.201
   H(+) + S-adenosyl-L-homocysteine + 2-Octaprenyl-3-methyl-6-methoxy-1,4-benzoquinone ⇌ S-adenosyl-L-methionine + 6-methoxy-2-octaprenyl-1,4-benzoquinone  (intracellular)
   Genes: FRAAL1028

14. NADH:menaquinone oxidoreductase, EC 1.6.5.2
   H(+) + NADH(2-) + Menaquinone ⇌ NAD(+) + Menaquinol  (intracellular)
   Genes: FRAAL6868

15. NADH:phylloquinone oxidoreductase, EC 1.6.5.2
   H(+) + NADH(2-) + Phylloquinone ⇌ phyllohydroquinone + NAD(+)  (intracellular)
   Genes: FRAAL6868

16. L-tyrosine:2-oxoglutarate aminotransferase, EC 2.6.1.1, 2.6.1.5, 2.6.1.57, 2.6.1.9
   2-oxoglutarate + L-tyrosine zwitterion ⇌ 3-(4-hydroxyphenyl)pyruvate + L-glutamate  (intracellular)
   Genes: FRAAL5003

17. chorismate hydroxymutase, EC 5.4.4.2, 5.4.99.6
   chorismate(2-) ⇌ isochorismate(2-)  (intracellular)

18. 1,4-dihydroxy-2-naphthoyl-CoA hydrolase, EC 3.1.2.28
   H2O + 1,4-dihydroxy-2-naphthoyl-CoA(4-) ⇌ H(+) + CoA + 1,4-dihydroxy-2-naphthoate  (intracellular)

19. 4-(2-carboxyphenyl)-4-oxobutanoyl-CoA dehydratase (cyclizing), EC 4.1.3.36
   H2O + 1,4-dihydroxy-2-naphthoyl-CoA(4-) ⇌ H(+) + 4-(2'-carboxyphenyl)-4-oxobutyryl-CoA  (intracellular)
   Genes: MetaCyc_GJ82_3435_MONOMER

20. O-Succinylbenzoate:CoA ligase (AMP-forming), EC 6.2.1.26
   diphosphate(3-) + AMP + 4-(2'-carboxyphenyl)-4-oxobutyryl-CoA ⇌ CoA + 2-succinatobenzoate + ATP  (intracellular)
   Genes: MetaCyc_GJ82_1916_MONOMER or MetaCyc_GJ82_2590_MONOMER or MetaCyc_GJ82_3042_MONOMER or MetaCyc_GJ82_3352_MONOMER or MetaCyc_GJ82_3436_MONOMER or MetaCyc_GJ82_4801_MONOMER

21. (1R,6R)-6-hydroxy-2-succinylcyclohexa-2,4-diene-1-carboxylate hydrolyase (2-succinylbenzoate-forming), EC 4.2.1.113
   2-succinatobenzoate + H2O ⇌ (1R,6R)-2-(3-carboxylatopropanoyl)-6-hydroxycyclohexa-2,4-diene-1-carboxylate  (intracellular)

22. Polyisopentenylpyrolinate:4-hydroxybenzoate nonaprenyltransferase, EC 2.5.1.-, 2.5.1.39
   H(+) + diphosphate(3-) + 4-Hydroxy-3-polyprenylbenzoate ⇌ 4-hydroxybenzoate + all-trans-Polyprenyl diphosphate  (intracellular)
   Genes: FRAAL1007

23. all-trans-octaprenyl-diphosphate:4-hydroxybenzoate 3-octaprenyltransferase, EC 2.5.1.-, 2.5.1.39
   4-hydroxybenzoate + all-trans-Octaprenyl diphosphate ⇌ diphosphate(3-) + 4-hydroxy-3-octaprenylbenzoate  (intracellular)
   Genes: FRAAL1007 or MetaCyc_GJ82_988_MONOMER

24. 4-Coumarate:CoA ligase (AMP-forming), EC 6.2.1.12
   diphosphate(3-) + AMP + 4-coumaroyl-CoA ⇌ CoA + ATP + trans-4-coumarate  (intracellular)
   Genes: MetaCyc_GJ82_3436_MONOMER

Subsystem: Ubiquinone and other terpenoid-quinone biosynthesis